Gut microbiome atlas model msp_0458: alpha-Linolenic acid metabolism
Organism: Catenibacterium mitsuokai (metagenomic species pangenome msp_0458)
3 reactions.
The model file names no subsystems; reactions are grouped by the subsystem or pathway that their identifiers have in BiGG, VMH, KEGG or MetaCyc, so a group may be only a fragment of its pathway.

- H2O + trans-2-Enoyl-OPC8-CoA => 3-Hydroxy-OPC8-CoA in the cytosol. rxn07679 (EC 4.2.1.17, 4.2.1.74), no gene assigned.
- H2O + trans-2-Enoyl-OPC6-CoA => 3-Hydroxy-OPC6-CoA in the cytosol. rxn07683 (EC 4.2.1.17, 4.2.1.74), no gene assigned.
- H2O + trans-2-Enoyl-OPC4-CoA => 3-Hydroxy-OPC4-CoA in the cytosol. rxn07687 (EC 4.2.1.17, 4.2.1.74), no gene assigned.